MetaCyc:L-aspartate biosynthesis in an organism or community that the file does not name
Subsystem of Model Exported from COBRA Toolbox (emilpaulitz/PCM), a genome-scale metabolic model of an organism or community that the file does not name. It holds 4 reactions and 2 genes.

1. L-Aspartate:2-oxoglutarate aminotransferase (R00355_EXP_1), EC 2.6.1.1
   alpha-Ketoglutarate, 2-Oxoglutarate + Aspartate → Glutamate + Oxaloacetate  (chloroplast)
   Genes: ATBur_0_2G21850

2. L-Aspartate:2-oxoglutarate aminotransferase (reversible) (R00355_REV_EXP_1), EC 2.6.1.1
   Glutamate + Oxaloacetate → alpha-Ketoglutarate, 2-Oxoglutarate + Aspartate  (chloroplast)
   Genes: ATBur_0_2G21850

3. L-Aspartate:2-oxoglutarate aminotransferase (R00355_EXP_2), EC 2.6.1.1
   alpha-Ketoglutarate, 2-Oxoglutarate + Aspartate → Glutamate + Oxaloacetate  (chloroplast)
   Genes: ATBur_0_4G39080

4. L-Aspartate:2-oxoglutarate aminotransferase (reversible) (R00355_REV_EXP_2), EC 2.6.1.1
   Glutamate + Oxaloacetate → alpha-Ketoglutarate, 2-Oxoglutarate + Aspartate  (chloroplast)
   Genes: ATBur_0_4G39080